Gut microbiome atlas model msp_1475: Lipopolysaccharide biosynthesis
Organism: Bacteroidales bacterium M1 (metagenomic species pangenome msp_1475)
13 reactions.
The model file names no subsystems; reactions are grouped by the subsystem or pathway that their identifiers have in BiGG, VMH, KEGG or MetaCyc, so a group may be only a fragment of its pathway.

- H2O + Phosphoenolpyruvate + D-Arabinose5-phosphate → Phosphate + H+ + 3-Deoxy-D-manno-octulosonate8-phosphate in the cytosol. 2-Dehydro-3-deoxy-D-octonate-8-phosphate (EC 2.5.1.55, 4.1.2.16), no gene assigned.
- H2O + 3-Deoxy-D-manno-octulosonate8-phosphate → Phosphate + H+ + KDO in the cytosol. 3-Deoxy-D-manno-octulosonate-8-phosphate 8-phosphohydrolase (EC 3.1.3.45), no gene assigned.
- CTP + KDO → PPi + CMP-KDO in the cytosol. CTP:3-deoxy-D-manno-octulosonate cytidylyltransferase (EC 2.7.7.38), no gene assigned.
- CMP-KDO + Lipid IV(A) ⇌ CMP + KDO-lipid IV(A) in the cytosol. 3-deoxy-D-manno-octulosonic acid transferase (EC 2.-.-.-), no gene assigned.
- CMP-KDO + KDO-lipid IV(A) ⇌ CMP + kdo2-lipid iva in the cytosol. 3-deoxy-D-manno-octulosonic acid transferase (EC 2.-.-.-), no gene assigned.
- kdo2-lipid iva + Dodecanoyl-ACP → Lauroyl-KDO2-lipid IV(A) + ACP in the cytosol. Endotoxin Synthesis (lauroyl transferase) (EC 2.3.1.-), no gene assigned.
- H2O + D-Glycero-D-manno-heptose1-7-bisphosphate → Phosphate + H+ + D-Glycero-D-manno-heptose1-phosphate in the cytosol. D-glycero-D-manno-heptose 1,7-bisphosphate phosphatase (EC 3.1.-.-), no gene assigned.
- UDP-N-acetylglucosamine + HMA → UDP-3-O-(beta-hydroxymyristoyl)-N-acetylglucosamine + ACP in the cytosol. (R)-3-Hydroxytetradecanoly-[acyl-carrier-protein]:UDP-N-acetyl- (EC 2.3.1.129), no gene assigned.
- H2O + UDP-3-O-(beta-hydroxymyristoyl)-N-acetylglucosamine → Acetate + UDP-3-O-(beta-hydroxymyristoyl)-D-glucosamine in the cytosol. UDP-3-O-acetylglucosamine deacetylase (EC 3.5.1.-), no gene assigned.
- UDP-3-O-(beta-hydroxymyristoyl)-D-glucosamine + HMA → H+ + UDP-2,3-bis(3-hydroxytetradecanoyl)glucosamine + ACP in the cytosol. UDP-3-O-(3-hydroxymyristoyl)glucosamine acyltransferase (EC 2.3.1.-), no gene assigned.
- H2O + UDP-2,3-bis(3-hydroxytetradecanoyl)glucosamine → UMP + Lipid X in the cytosol. UDP-2,3-bis(3-hydroxytetradecanoyl)glucosamine diphosphatase (EC 3.6.1.-), no gene assigned.
- UDP-2,3-bis(3-hydroxytetradecanoyl)glucosamine + Lipid X ⇌ UDP + Lipid A disaccharide in the cytosol. UDP-2,3-bis(3-hydroxytetradecanoyl)-beta-D-glucosamine:2,3-bis-(3- (EC 2.4.1.182), no gene assigned.
- ATP + Lipid A disaccharide → ADP + Lipid IV(A) in the cytosol. ATP:2,3,2',3'-tetrakis(3-hydroxytetradecanoyl)-D-glucosaminyl-beta- (EC 2.7.1.130), no gene assigned.